Glutamate metabolism in an organism or community that the file does not name
Subsystem of CP061848 (sDiegoMart/coralme), a genome-scale metabolic model of an organism or community that the file does not name. It holds 7 reactions and 8 genes.
The model file names no subsystems; reactions are grouped by the subsystem or pathway that their identifiers have in BiGG, VMH, KEGG or MetaCyc, so a group may be only a fragment of its pathway.

1. Glutaminase (GLUNpp), EC 1.4.1.13, 1.4.7.1, 3.5.1.2, 3.5.1.38, 4.3.3.6, 6.3.4.2, 6.3.5.2, 6.3.5.4, 6.3.5.5
   H2O + L-Glutamine → Ammonium + L-Glutamate  (periplasm)
   Genes: G_PA14_46970 [IE322_11990]
   Rhea 15889, 15890; KEGG R00256; MetaNetX MNXR100030

2. Glutamine synthetase (GLNS), EC 6.3.1.2
   ATP + L-Glutamate + Ammonium → ADP + Phosphate + H+ + L-Glutamine  (cytosol)
   Genes: G_PA14_67600 [IE322_23345]
   Rhea 16169, 16170; KEGG R00253; MetaNetX MNXR100024

3. Glutaminase (GLUN), EC 1.4.1.13, 1.4.7.1, 3.5.1.2, 3.5.1.38, 4.3.3.6, 6.3.4.2, 6.3.5.2, 6.3.5.4, 6.3.5.5
   H2O + L-Glutamine → L-Glutamate + Ammonium  (cytosol)
   Genes: G_PA14_43320 [IE322_11835] or G_PA14_46970 [IE322_11990]
   Rhea 15889, 15890; KEGG R00256; MetaNetX MNXR100030

4. Glutamate Decarboxylase (GLUDC), EC 4.1.1.15, 4.1.1.19
   L-Glutamate + H+ → CO2 + 4-Aminobutanoate  (cytosol)
   Genes: G_PA14_63990 [IE322_18435]
   Rhea 17785, 17786; KEGG R00261; MetaNetX MNXR95942

5. Glutamate dehydrogenase  NAD (GLUDxi), EC 1.4.1.2, 1.4.1.3, 1.4.1.4
   L-Glutamate + H2O + NAD+ → Ammonium + H+ + NADH + 2-Oxoglutarate  (cytosol)
   Genes: G_PA14_24445 [IE322_13695]
   Rhea 15133, 15134; KEGG R00243; MetaNetX MNXR100085

6. Glutamate synthase  NADH2 (GLUSx), EC 1.4.1.14, 1.4.1.13
   H+ + NADH + 2-Oxoglutarate + L-Glutamine → 2 L-Glutamate + NAD+  (cytosol)
   Genes: G_PA14_05750 [IE322_05140] or (G_PA14_66560 [IE322_23210] and G_PA14_66570 [IE322_23205])
   Rhea 13753, 13754; KEGG R00093; MetaNetX MNXR100289

7. Glutamate synthase (NADPH) (GLUSy), EC 1.4.1.13, 1.4.1.14
   H+ + NADPH + 2-Oxoglutarate + L-Glutamine → 2 L-Glutamate + NADP+  (cytosol)
   Genes: G_PA14_05750 [IE322_05140] or (G_PA14_66560 [IE322_23210] and G_PA14_66570 [IE322_23205])
   Rhea 15501, 15502; KEGG R00114; MetaNetX MNXR100291

Genes: G_PA14_67600, G_PA14_63990, G_PA14_24445, G_PA14_43320, G_PA14_46970, G_PA14_05750, G_PA14_66560, G_PA14_66570